Reactions with no subsystem in Saccharomyces cerevisiae S288C (part 130 of 132)
Subsystem of modelSCE_BGL (edkerk/pcSecYeastSpecies), a genome-scale metabolic model of Saccharomyces cerevisiae S288C. It holds 21256 reactions and 874 genes.

21154. r_YMR049C_peptide_translation
   3234 H2O + 1617 ATP + 1617 GTP + 43 Ala-tRNA(Ala) + 38 Arg-tRNA(Arg) + 41 Asn-tRNA(Asn) + 72 Asp-tRNA(Asp) + 5 Cys-tRNA(Cys) + 19 Gln-tRNA(Gln) + 74 Glu-tRNA(Glu) + 41 Gly-tRNA(Gly) + 19 His-tRNA(His) + 53 Ile-tRNA(Ile) + 67 Leu-tRNA(Leu) + 69 Lys-tRNA(Lys) + 14 Met-tRNA(Met) + 19 Phe-tRNA(Phe) + 48 Pro-tRNA(Pro) + 64 Ser-tRNA(Ser) + 40 Thr-tRNA(Thr) + 14 Trp-tRNA(Trp) + 27 Tyr-tRNA(Tyr) + 41 Val-tRNA(Val) => 3234 H+ + 3234 phosphate + 1617 ADP + 1617 GDP + 43 tRNA(Ala) + 38 tRNA(Arg) + 41 tRNA(Asn) + 72 tRNA(Asp) + 5 tRNA(Cys) + 19 tRNA(Gln) + 74 tRNA(Glu) + 41 tRNA(Gly) + 19 tRNA(His) + 53 tRNA(Ile) + 67 tRNA(Leu) + 69 tRNA(Lys) + 14 tRNA(Met) + 19 tRNA(Phe) + 48 tRNA(Pro) + 64 tRNA(Ser) + 40 tRNA(Thr) + 14 tRNA(Trp) + 27 tRNA(Tyr) + 41 tRNA(Val) + YMR049C_peptide  (cytoplasm)

21155. r_YMR093W_peptide_translation
   2058 H2O + 1029 ATP + 1029 GTP + 35 Ala-tRNA(Ala) + 33 Arg-tRNA(Arg) + 27 Asn-tRNA(Asn) + 27 Asp-tRNA(Asp) + 5 Cys-tRNA(Cys) + 24 Gln-tRNA(Gln) + 24 Glu-tRNA(Glu) + 24 Gly-tRNA(Gly) + 15 His-tRNA(His) + 24 Ile-tRNA(Ile) + 47 Leu-tRNA(Leu) + 31 Lys-tRNA(Lys) + 9 Met-tRNA(Met) + 20 Phe-tRNA(Phe) + 22 Pro-tRNA(Pro) + 52 Ser-tRNA(Ser) + 35 Thr-tRNA(Thr) + 7 Trp-tRNA(Trp) + 15 Tyr-tRNA(Tyr) + 38 Val-tRNA(Val) => 2058 H+ + 2058 phosphate + 1029 ADP + 1029 GDP + 35 tRNA(Ala) + 33 tRNA(Arg) + 27 tRNA(Asn) + 27 tRNA(Asp) + 5 tRNA(Cys) + 24 tRNA(Gln) + 24 tRNA(Glu) + 24 tRNA(Gly) + 15 tRNA(His) + 24 tRNA(Ile) + 47 tRNA(Leu) + 31 tRNA(Lys) + 9 tRNA(Met) + 20 tRNA(Phe) + 22 tRNA(Pro) + 52 tRNA(Ser) + 35 tRNA(Thr) + 7 tRNA(Trp) + 15 tRNA(Tyr) + 38 tRNA(Val) + YMR093W_peptide  (cytoplasm)

21156. r_YMR116C_peptide_translation
   1282 H2O + 641 ATP + 641 GTP + 35 Ala-tRNA(Ala) + 10 Arg-tRNA(Arg) + 15 Asn-tRNA(Asn) + 25 Asp-tRNA(Asp) + 2 Cys-tRNA(Cys) + 12 Gln-tRNA(Gln) + 9 Glu-tRNA(Glu) + 22 Gly-tRNA(Gly) + 7 His-tRNA(His) + 16 Ile-tRNA(Ile) + 29 Leu-tRNA(Leu) + 19 Lys-tRNA(Lys) + 8 Met-tRNA(Met) + 10 Phe-tRNA(Phe) + 8 Pro-tRNA(Pro) + 28 Ser-tRNA(Ser) + 23 Thr-tRNA(Thr) + 11 Trp-tRNA(Trp) + 7 Tyr-tRNA(Tyr) + 24 Val-tRNA(Val) => 1282 H+ + 1282 phosphate + 641 ADP + 641 GDP + 35 tRNA(Ala) + 10 tRNA(Arg) + 15 tRNA(Asn) + 25 tRNA(Asp) + 2 tRNA(Cys) + 12 tRNA(Gln) + 9 tRNA(Glu) + 22 tRNA(Gly) + 7 tRNA(His) + 16 tRNA(Ile) + 29 tRNA(Leu) + 19 tRNA(Lys) + 8 tRNA(Met) + 10 tRNA(Phe) + 8 tRNA(Pro) + 28 tRNA(Ser) + 23 tRNA(Thr) + 11 tRNA(Trp) + 7 tRNA(Tyr) + 24 tRNA(Val) + YMR116C_peptide  (cytoplasm)

21157. r_YMR121C_peptide_translation
   822 H2O + 411 ATP + 411 GTP + 15 Ala-tRNA(Ala) + 33 Arg-tRNA(Arg) + 13 Asn-tRNA(Asn) + 5 Asp-tRNA(Asp) + Cys-tRNA(Cys) + 9 Gln-tRNA(Gln) + 9 Glu-tRNA(Glu) + 13 Gly-tRNA(Gly) + 5 His-tRNA(His) + 6 Ile-tRNA(Ile) + 13 Leu-tRNA(Leu) + 22 Lys-tRNA(Lys) + 2 Met-tRNA(Met) + 4 Phe-tRNA(Phe) + 7 Pro-tRNA(Pro) + 6 Ser-tRNA(Ser) + 10 Thr-tRNA(Thr) + 5 Trp-tRNA(Trp) + 12 Tyr-tRNA(Tyr) + 15 Val-tRNA(Val) => 822 H+ + 822 phosphate + 411 ADP + 411 GDP + 15 tRNA(Ala) + 33 tRNA(Arg) + 13 tRNA(Asn) + 5 tRNA(Asp) + tRNA(Cys) + 9 tRNA(Gln) + 9 tRNA(Glu) + 13 tRNA(Gly) + 5 tRNA(His) + 6 tRNA(Ile) + 13 tRNA(Leu) + 22 tRNA(Lys) + 2 tRNA(Met) + 4 tRNA(Phe) + 7 tRNA(Pro) + 6 tRNA(Ser) + 10 tRNA(Thr) + 5 tRNA(Trp) + 12 tRNA(Tyr) + 15 tRNA(Val) + YMR121C_peptide  (cytoplasm)

21158. r_YMR128W_peptide_translation
   5074 H2O + 2537 ATP + 2537 GTP + 58 Ala-tRNA(Ala) + 69 Arg-tRNA(Arg) + 60 Asn-tRNA(Asn) + 81 Asp-tRNA(Asp) + 10 Cys-tRNA(Cys) + 47 Gln-tRNA(Gln) + 128 Glu-tRNA(Glu) + 69 Gly-tRNA(Gly) + 25 His-tRNA(His) + 81 Ile-tRNA(Ile) + 98 Leu-tRNA(Leu) + 123 Lys-tRNA(Lys) + 34 Met-tRNA(Met) + 56 Phe-tRNA(Phe) + 64 Pro-tRNA(Pro) + 87 Ser-tRNA(Ser) + 66 Thr-tRNA(Thr) + 6 Trp-tRNA(Trp) + 35 Tyr-tRNA(Tyr) + 71 Val-tRNA(Val) => 5074 H+ + 5074 phosphate + 2537 ADP + 2537 GDP + 58 tRNA(Ala) + 69 tRNA(Arg) + 60 tRNA(Asn) + 81 tRNA(Asp) + 10 tRNA(Cys) + 47 tRNA(Gln) + 128 tRNA(Glu) + 69 tRNA(Gly) + 25 tRNA(His) + 81 tRNA(Ile) + 98 tRNA(Leu) + 123 tRNA(Lys) + 34 tRNA(Met) + 56 tRNA(Phe) + 64 tRNA(Pro) + 87 tRNA(Ser) + 66 tRNA(Thr) + 6 tRNA(Trp) + 35 tRNA(Tyr) + 71 tRNA(Val) + YMR128W_peptide  (cytoplasm)

21159. r_YMR142C_peptide_translation
   802 H2O + 401 ATP + 401 GTP + 33 Ala-tRNA(Ala) + 26 Arg-tRNA(Arg) + 8 Asn-tRNA(Asn) + 7 Asp-tRNA(Asp) + 9 Gln-tRNA(Gln) + 14 Glu-tRNA(Glu) + 8 Gly-tRNA(Gly) + 4 His-tRNA(His) + 10 Ile-tRNA(Ile) + 11 Leu-tRNA(Leu) + 20 Lys-tRNA(Lys) + 2 Met-tRNA(Met) + 8 Phe-tRNA(Phe) + 9 Pro-tRNA(Pro) + 6 Ser-tRNA(Ser) + 7 Thr-tRNA(Thr) + Trp-tRNA(Trp) + 3 Tyr-tRNA(Tyr) + 14 Val-tRNA(Val) => 802 H+ + 802 phosphate + 401 ADP + 401 GDP + 33 tRNA(Ala) + 26 tRNA(Arg) + 8 tRNA(Asn) + 7 tRNA(Asp) + 9 tRNA(Gln) + 14 tRNA(Glu) + 8 tRNA(Gly) + 4 tRNA(His) + 10 tRNA(Ile) + 11 tRNA(Leu) + 20 tRNA(Lys) + 2 tRNA(Met) + 8 tRNA(Phe) + 9 tRNA(Pro) + 6 tRNA(Ser) + 7 tRNA(Thr) + tRNA(Trp) + 3 tRNA(Tyr) + 14 tRNA(Val) + YMR142C_peptide  (cytoplasm)

21160. r_YMR143W_peptide_translation
   578 H2O + 289 ATP + 289 GTP + 12 Ala-tRNA(Ala) + 10 Arg-tRNA(Arg) + 3 Asn-tRNA(Asn) + 5 Asp-tRNA(Asp) + 6 Gln-tRNA(Gln) + 6 Glu-tRNA(Glu) + 12 Gly-tRNA(Gly) + 3 His-tRNA(His) + 8 Ile-tRNA(Ile) + 11 Leu-tRNA(Leu) + 17 Lys-tRNA(Lys) + 2 Met-tRNA(Met) + 6 Phe-tRNA(Phe) + 6 Pro-tRNA(Pro) + 11 Ser-tRNA(Ser) + 6 Thr-tRNA(Thr) + 6 Tyr-tRNA(Tyr) + 14 Val-tRNA(Val) => 578 H+ + 578 phosphate + 289 ADP + 289 GDP + 12 tRNA(Ala) + 10 tRNA(Arg) + 3 tRNA(Asn) + 5 tRNA(Asp) + 6 tRNA(Gln) + 6 tRNA(Glu) + 12 tRNA(Gly) + 3 tRNA(His) + 8 tRNA(Ile) + 11 tRNA(Leu) + 17 tRNA(Lys) + 2 tRNA(Met) + 6 tRNA(Phe) + 6 tRNA(Pro) + 11 tRNA(Ser) + 6 tRNA(Thr) + 6 tRNA(Tyr) + 14 tRNA(Val) + YMR143W_peptide  (cytoplasm)

21161. r_YMR194W_peptide_translation
   406 H2O + 203 ATP + 203 GTP + 11 Ala-tRNA(Ala) + 12 Arg-tRNA(Arg) + 5 Asn-tRNA(Asn) + Asp-tRNA(Asp) + 5 Glu-tRNA(Glu) + 7 Gly-tRNA(Gly) + His-tRNA(His) + 8 Ile-tRNA(Ile) + 6 Leu-tRNA(Leu) + 14 Lys-tRNA(Lys) + 4 Met-tRNA(Met) + 2 Phe-tRNA(Phe) + 3 Pro-tRNA(Pro) + 8 Ser-tRNA(Ser) + 6 Thr-tRNA(Thr) + 2 Tyr-tRNA(Tyr) + 6 Val-tRNA(Val) => 406 H+ + 406 phosphate + 203 ADP + 203 GDP + 11 tRNA(Ala) + 12 tRNA(Arg) + 5 tRNA(Asn) + tRNA(Asp) + 5 tRNA(Glu) + 7 tRNA(Gly) + tRNA(His) + 8 tRNA(Ile) + 6 tRNA(Leu) + 14 tRNA(Lys) + 4 tRNA(Met) + 2 tRNA(Phe) + 3 tRNA(Pro) + 8 tRNA(Ser) + 6 tRNA(Thr) + 2 tRNA(Tyr) + 6 tRNA(Val) + YMR194W_peptide  (cytoplasm)

21162. r_YMR229C_peptide_translation
   6922 H2O + 3461 ATP + 3461 GTP + 97 Ala-tRNA(Ala) + 66 Arg-tRNA(Arg) + 83 Asn-tRNA(Asn) + 128 Asp-tRNA(Asp) + 12 Cys-tRNA(Cys) + 43 Gln-tRNA(Gln) + 144 Glu-tRNA(Glu) + 88 Gly-tRNA(Gly) + 31 His-tRNA(His) + 131 Ile-tRNA(Ile) + 159 Leu-tRNA(Leu) + 181 Lys-tRNA(Lys) + 13 Met-tRNA(Met) + 69 Phe-tRNA(Phe) + 50 Pro-tRNA(Pro) + 162 Ser-tRNA(Ser) + 98 Thr-tRNA(Thr) + 11 Trp-tRNA(Trp) + 34 Tyr-tRNA(Tyr) + 130 Val-tRNA(Val) => 6922 H+ + 6922 phosphate + 3461 ADP + 3461 GDP + 97 tRNA(Ala) + 66 tRNA(Arg) + 83 tRNA(Asn) + 128 tRNA(Asp) + 12 tRNA(Cys) + 43 tRNA(Gln) + 144 tRNA(Glu) + 88 tRNA(Gly) + 31 tRNA(His) + 131 tRNA(Ile) + 159 tRNA(Leu) + 181 tRNA(Lys) + 13 tRNA(Met) + 69 tRNA(Phe) + 50 tRNA(Pro) + 162 tRNA(Ser) + 98 tRNA(Thr) + 11 tRNA(Trp) + 34 tRNA(Tyr) + 130 tRNA(Val) + YMR229C_peptide  (cytoplasm)

21163. r_YMR230W_peptide_translation
   426 H2O + 213 ATP + 213 GTP + 3 Ala-tRNA(Ala) + 6 Arg-tRNA(Arg) + 5 Asn-tRNA(Asn) + 2 Asp-tRNA(Asp) + 10 Gln-tRNA(Gln) + 10 Glu-tRNA(Glu) + 4 Gly-tRNA(Gly) + 3 His-tRNA(His) + 5 Ile-tRNA(Ile) + 9 Leu-tRNA(Leu) + 9 Lys-tRNA(Lys) + 3 Met-tRNA(Met) + 3 Phe-tRNA(Phe) + 5 Pro-tRNA(Pro) + 4 Ser-tRNA(Ser) + 6 Thr-tRNA(Thr) + Trp-tRNA(Trp) + 11 Tyr-tRNA(Tyr) + 7 Val-tRNA(Val) => 426 H+ + 426 phosphate + 213 ADP + 213 GDP + 3 tRNA(Ala) + 6 tRNA(Arg) + 5 tRNA(Asn) + 2 tRNA(Asp) + 10 tRNA(Gln) + 10 tRNA(Glu) + 4 tRNA(Gly) + 3 tRNA(His) + 5 tRNA(Ile) + 9 tRNA(Leu) + 9 tRNA(Lys) + 3 tRNA(Met) + 3 tRNA(Phe) + 5 tRNA(Pro) + 4 tRNA(Ser) + 6 tRNA(Thr) + tRNA(Trp) + 11 tRNA(Tyr) + 7 tRNA(Val) + YMR230W_peptide  (cytoplasm)

21164. r_YMR242C_peptide_translation
   694 H2O + 347 ATP + 347 GTP + 12 Ala-tRNA(Ala) + 16 Arg-tRNA(Arg) + 5 Asn-tRNA(Asn) + 5 Asp-tRNA(Asp) + 7 Gln-tRNA(Gln) + 10 Glu-tRNA(Glu) + 4 Gly-tRNA(Gly) + 7 His-tRNA(His) + 10 Ile-tRNA(Ile) + 9 Leu-tRNA(Leu) + 19 Lys-tRNA(Lys) + 5 Met-tRNA(Met) + 10 Phe-tRNA(Phe) + 7 Pro-tRNA(Pro) + 12 Ser-tRNA(Ser) + 9 Thr-tRNA(Thr) + 2 Trp-tRNA(Trp) + 9 Tyr-tRNA(Tyr) + 15 Val-tRNA(Val) => 694 H+ + 694 phosphate + 347 ADP + 347 GDP + 12 tRNA(Ala) + 16 tRNA(Arg) + 5 tRNA(Asn) + 5 tRNA(Asp) + 7 tRNA(Gln) + 10 tRNA(Glu) + 4 tRNA(Gly) + 7 tRNA(His) + 10 tRNA(Ile) + 9 tRNA(Leu) + 19 tRNA(Lys) + 5 tRNA(Met) + 10 tRNA(Phe) + 7 tRNA(Pro) + 12 tRNA(Ser) + 9 tRNA(Thr) + 2 tRNA(Trp) + 9 tRNA(Tyr) + 15 tRNA(Val) + YMR242C_peptide  (cytoplasm)

21165. r_YMR285C_peptide_translation
   2066 H2O + 1033 ATP + 1033 GTP + 23 Ala-tRNA(Ala) + 26 Arg-tRNA(Arg) + 26 Asn-tRNA(Asn) + 35 Asp-tRNA(Asp) + 10 Cys-tRNA(Cys) + 21 Gln-tRNA(Gln) + 39 Glu-tRNA(Glu) + 30 Gly-tRNA(Gly) + 19 His-tRNA(His) + 18 Ile-tRNA(Ile) + 42 Leu-tRNA(Leu) + 50 Lys-tRNA(Lys) + 15 Met-tRNA(Met) + 24 Phe-tRNA(Phe) + 24 Pro-tRNA(Pro) + 33 Ser-tRNA(Ser) + 21 Thr-tRNA(Thr) + 8 Trp-tRNA(Trp) + 19 Tyr-tRNA(Tyr) + 33 Val-tRNA(Val) => 2066 H+ + 2066 phosphate + 1033 ADP + 1033 GDP + 23 tRNA(Ala) + 26 tRNA(Arg) + 26 tRNA(Asn) + 35 tRNA(Asp) + 10 tRNA(Cys) + 21 tRNA(Gln) + 39 tRNA(Glu) + 30 tRNA(Gly) + 19 tRNA(His) + 18 tRNA(Ile) + 42 tRNA(Leu) + 50 tRNA(Lys) + 15 tRNA(Met) + 24 tRNA(Phe) + 24 tRNA(Pro) + 33 tRNA(Ser) + 21 tRNA(Thr) + 8 tRNA(Trp) + 19 tRNA(Tyr) + 33 tRNA(Val) + YMR285C_peptide  (cytoplasm)

21166. r_YMR290C_peptide_translation
   2026 H2O + 1013 ATP + 1013 GTP + 34 Ala-tRNA(Ala) + 28 Arg-tRNA(Arg) + 23 Asn-tRNA(Asn) + 24 Asp-tRNA(Asp) + 5 Cys-tRNA(Cys) + 22 Gln-tRNA(Gln) + 33 Glu-tRNA(Glu) + 31 Gly-tRNA(Gly) + 8 His-tRNA(His) + 34 Ile-tRNA(Ile) + 53 Leu-tRNA(Leu) + 45 Lys-tRNA(Lys) + 10 Met-tRNA(Met) + 24 Phe-tRNA(Phe) + 26 Pro-tRNA(Pro) + 29 Ser-tRNA(Ser) + 35 Thr-tRNA(Thr) + Trp-tRNA(Trp) + 14 Tyr-tRNA(Tyr) + 27 Val-tRNA(Val) => 2026 H+ + 2026 phosphate + 1013 ADP + 1013 GDP + 34 tRNA(Ala) + 28 tRNA(Arg) + 23 tRNA(Asn) + 24 tRNA(Asp) + 5 tRNA(Cys) + 22 tRNA(Gln) + 33 tRNA(Glu) + 31 tRNA(Gly) + 8 tRNA(His) + 34 tRNA(Ile) + 53 tRNA(Leu) + 45 tRNA(Lys) + 10 tRNA(Met) + 24 tRNA(Phe) + 26 tRNA(Pro) + 29 tRNA(Ser) + 35 tRNA(Thr) + tRNA(Trp) + 14 tRNA(Tyr) + 27 tRNA(Val) + YMR290C_peptide  (cytoplasm)

21167. r_YMR314W_peptide_translation
   942 H2O + 471 ATP + 471 GTP + 20 Ala-tRNA(Ala) + 12 Arg-tRNA(Arg) + 11 Asn-tRNA(Asn) + 14 Asp-tRNA(Asp) + 3 Cys-tRNA(Cys) + 10 Gln-tRNA(Gln) + 12 Glu-tRNA(Glu) + 21 Gly-tRNA(Gly) + 4 His-tRNA(His) + 14 Ile-tRNA(Ile) + 26 Leu-tRNA(Leu) + 14 Lys-tRNA(Lys) + 3 Met-tRNA(Met) + 7 Phe-tRNA(Phe) + 6 Pro-tRNA(Pro) + 17 Ser-tRNA(Ser) + 14 Thr-tRNA(Thr) + 12 Tyr-tRNA(Tyr) + 15 Val-tRNA(Val) => 942 H+ + 942 phosphate + 471 ADP + 471 GDP + 20 tRNA(Ala) + 12 tRNA(Arg) + 11 tRNA(Asn) + 14 tRNA(Asp) + 3 tRNA(Cys) + 10 tRNA(Gln) + 12 tRNA(Glu) + 21 tRNA(Gly) + 4 tRNA(His) + 14 tRNA(Ile) + 26 tRNA(Leu) + 14 tRNA(Lys) + 3 tRNA(Met) + 7 tRNA(Phe) + 6 tRNA(Pro) + 17 tRNA(Ser) + 14 tRNA(Thr) + 12 tRNA(Tyr) + 15 tRNA(Val) + YMR314W_peptide  (cytoplasm)

21168. r_YNL002C_peptide_translation
   1294 H2O + 647 ATP + 647 GTP + 21 Ala-tRNA(Ala) + 25 Arg-tRNA(Arg) + 21 Asn-tRNA(Asn) + 13 Asp-tRNA(Asp) + 2 Cys-tRNA(Cys) + 10 Gln-tRNA(Gln) + 34 Glu-tRNA(Glu) + 14 Gly-tRNA(Gly) + 4 His-tRNA(His) + 29 Ile-tRNA(Ile) + 30 Leu-tRNA(Leu) + 33 Lys-tRNA(Lys) + 3 Met-tRNA(Met) + 11 Phe-tRNA(Phe) + 10 Pro-tRNA(Pro) + 22 Ser-tRNA(Ser) + 16 Thr-tRNA(Thr) + 4 Tyr-tRNA(Tyr) + 21 Val-tRNA(Val) => 1294 H+ + 1294 phosphate + 647 ADP + 647 GDP + 21 tRNA(Ala) + 25 tRNA(Arg) + 21 tRNA(Asn) + 13 tRNA(Asp) + 2 tRNA(Cys) + 10 tRNA(Gln) + 34 tRNA(Glu) + 14 tRNA(Gly) + 4 tRNA(His) + 29 tRNA(Ile) + 30 tRNA(Leu) + 33 tRNA(Lys) + 3 tRNA(Met) + 11 tRNA(Phe) + 10 tRNA(Pro) + 22 tRNA(Ser) + 16 tRNA(Thr) + 4 tRNA(Tyr) + 21 tRNA(Val) + YNL002C_peptide  (cytoplasm)

21169. r_YNL061W_peptide_translation
   2478 H2O + 1239 ATP + 1239 GTP + 52 Ala-tRNA(Ala) + 33 Arg-tRNA(Arg) + 28 Asn-tRNA(Asn) + 49 Asp-tRNA(Asp) + 7 Cys-tRNA(Cys) + 19 Gln-tRNA(Gln) + 73 Glu-tRNA(Glu) + 31 Gly-tRNA(Gly) + 10 His-tRNA(His) + 31 Ile-tRNA(Ile) + 48 Leu-tRNA(Leu) + 57 Lys-tRNA(Lys) + 12 Met-tRNA(Met) + 26 Phe-tRNA(Phe) + 27 Pro-tRNA(Pro) + 35 Ser-tRNA(Ser) + 31 Thr-tRNA(Thr) + Trp-tRNA(Trp) + 16 Tyr-tRNA(Tyr) + 33 Val-tRNA(Val) => 2478 H+ + 2478 phosphate + 1239 ADP + 1239 GDP + 52 tRNA(Ala) + 33 tRNA(Arg) + 28 tRNA(Asn) + 49 tRNA(Asp) + 7 tRNA(Cys) + 19 tRNA(Gln) + 73 tRNA(Glu) + 31 tRNA(Gly) + 10 tRNA(His) + 31 tRNA(Ile) + 48 tRNA(Leu) + 57 tRNA(Lys) + 12 tRNA(Met) + 26 tRNA(Phe) + 27 tRNA(Pro) + 35 tRNA(Ser) + 31 tRNA(Thr) + tRNA(Trp) + 16 tRNA(Tyr) + 33 tRNA(Val) + YNL061W_peptide  (cytoplasm)

21170. r_YNL067W_peptide_translation
   770 H2O + 385 ATP + 385 GTP + 7 Ala-tRNA(Ala) + 11 Arg-tRNA(Arg) + 13 Asn-tRNA(Asn) + 12 Asp-tRNA(Asp) + Cys-tRNA(Cys) + 7 Gln-tRNA(Gln) + 9 Glu-tRNA(Glu) + 12 Gly-tRNA(Gly) + 5 His-tRNA(His) + 18 Ile-tRNA(Ile) + 9 Leu-tRNA(Leu) + 20 Lys-tRNA(Lys) + 5 Met-tRNA(Met) + 7 Phe-tRNA(Phe) + 4 Pro-tRNA(Pro) + 8 Ser-tRNA(Ser) + 11 Thr-tRNA(Thr) + 6 Tyr-tRNA(Tyr) + 27 Val-tRNA(Val) => 770 H+ + 770 phosphate + 385 ADP + 385 GDP + 7 tRNA(Ala) + 11 tRNA(Arg) + 13 tRNA(Asn) + 12 tRNA(Asp) + tRNA(Cys) + 7 tRNA(Gln) + 9 tRNA(Glu) + 12 tRNA(Gly) + 5 tRNA(His) + 18 tRNA(Ile) + 9 tRNA(Leu) + 20 tRNA(Lys) + 5 tRNA(Met) + 7 tRNA(Phe) + 4 tRNA(Pro) + 8 tRNA(Ser) + 11 tRNA(Thr) + 6 tRNA(Tyr) + 27 tRNA(Val) + YNL067W_peptide  (cytoplasm)

21171. r_YNL069C_peptide_translation
   798 H2O + 399 ATP + 399 GTP + 23 Ala-tRNA(Ala) + 17 Arg-tRNA(Arg) + 4 Asn-tRNA(Asn) + 7 Asp-tRNA(Asp) + 5 Gln-tRNA(Gln) + 8 Glu-tRNA(Glu) + 11 Gly-tRNA(Gly) + 4 His-tRNA(His) + 8 Ile-tRNA(Ile) + 17 Leu-tRNA(Leu) + 26 Lys-tRNA(Lys) + 3 Met-tRNA(Met) + 9 Phe-tRNA(Phe) + 8 Pro-tRNA(Pro) + 14 Ser-tRNA(Ser) + 8 Thr-tRNA(Thr) + Trp-tRNA(Trp) + 8 Tyr-tRNA(Tyr) + 18 Val-tRNA(Val) => 798 H+ + 798 phosphate + 399 ADP + 399 GDP + 23 tRNA(Ala) + 17 tRNA(Arg) + 4 tRNA(Asn) + 7 tRNA(Asp) + 5 tRNA(Gln) + 8 tRNA(Glu) + 11 tRNA(Gly) + 4 tRNA(His) + 8 tRNA(Ile) + 17 tRNA(Leu) + 26 tRNA(Lys) + 3 tRNA(Met) + 9 tRNA(Phe) + 8 tRNA(Pro) + 14 tRNA(Ser) + 8 tRNA(Thr) + tRNA(Trp) + 8 tRNA(Tyr) + 18 tRNA(Val) + YNL069C_peptide  (cytoplasm)

21172. r_YNL075W_peptide_translation
   1166 H2O + 583 ATP + 583 GTP + 19 Ala-tRNA(Ala) + 27 Arg-tRNA(Arg) + 13 Asn-tRNA(Asn) + 19 Asp-tRNA(Asp) + 2 Cys-tRNA(Cys) + 17 Gln-tRNA(Gln) + 21 Glu-tRNA(Glu) + 13 Gly-tRNA(Gly) + 9 His-tRNA(His) + 15 Ile-tRNA(Ile) + 29 Leu-tRNA(Leu) + 18 Lys-tRNA(Lys) + 6 Met-tRNA(Met) + 13 Phe-tRNA(Phe) + 12 Pro-tRNA(Pro) + 15 Ser-tRNA(Ser) + 15 Thr-tRNA(Thr) + Trp-tRNA(Trp) + 7 Tyr-tRNA(Tyr) + 20 Val-tRNA(Val) => 1166 H+ + 1166 phosphate + 583 ADP + 583 GDP + 19 tRNA(Ala) + 27 tRNA(Arg) + 13 tRNA(Asn) + 19 tRNA(Asp) + 2 tRNA(Cys) + 17 tRNA(Gln) + 21 tRNA(Glu) + 13 tRNA(Gly) + 9 tRNA(His) + 15 tRNA(Ile) + 29 tRNA(Leu) + 18 tRNA(Lys) + 6 tRNA(Met) + 13 tRNA(Phe) + 12 tRNA(Pro) + 15 tRNA(Ser) + 15 tRNA(Thr) + tRNA(Trp) + 7 tRNA(Tyr) + 20 tRNA(Val) + YNL075W_peptide  (cytoplasm)

21173. r_YNL096C_peptide_translation
   766 H2O + 383 ATP + 383 GTP + 9 Ala-tRNA(Ala) + 13 Arg-tRNA(Arg) + 3 Asn-tRNA(Asn) + 9 Asp-tRNA(Asp) + 13 Gln-tRNA(Gln) + 12 Glu-tRNA(Glu) + 6 Gly-tRNA(Gly) + 3 His-tRNA(His) + 12 Ile-tRNA(Ile) + 21 Leu-tRNA(Leu) + 20 Lys-tRNA(Lys) + 3 Met-tRNA(Met) + 7 Phe-tRNA(Phe) + 11 Pro-tRNA(Pro) + 16 Ser-tRNA(Ser) + 10 Thr-tRNA(Thr) + 4 Tyr-tRNA(Tyr) + 19 Val-tRNA(Val) => 766 H+ + 766 phosphate + 383 ADP + 383 GDP + 9 tRNA(Ala) + 13 tRNA(Arg) + 3 tRNA(Asn) + 9 tRNA(Asp) + 13 tRNA(Gln) + 12 tRNA(Glu) + 6 tRNA(Gly) + 3 tRNA(His) + 12 tRNA(Ile) + 21 tRNA(Leu) + 20 tRNA(Lys) + 3 tRNA(Met) + 7 tRNA(Phe) + 11 tRNA(Pro) + 16 tRNA(Ser) + 10 tRNA(Thr) + 4 tRNA(Tyr) + 19 tRNA(Val) + YNL096C_peptide  (cytoplasm)

21174. r_YNL110C_peptide_translation
   886 H2O + 443 ATP + 443 GTP + 10 Ala-tRNA(Ala) + 8 Arg-tRNA(Arg) + 8 Asn-tRNA(Asn) + 10 Asp-tRNA(Asp) + 9 Gln-tRNA(Gln) + 28 Glu-tRNA(Glu) + 11 Gly-tRNA(Gly) + 6 His-tRNA(His) + 10 Ile-tRNA(Ile) + 19 Leu-tRNA(Leu) + 38 Lys-tRNA(Lys) + 6 Met-tRNA(Met) + 6 Phe-tRNA(Phe) + 6 Pro-tRNA(Pro) + 17 Ser-tRNA(Ser) + 11 Thr-tRNA(Thr) + Trp-tRNA(Trp) + 7 Tyr-tRNA(Tyr) + 10 Val-tRNA(Val) => 886 H+ + 886 phosphate + 443 ADP + 443 GDP + 10 tRNA(Ala) + 8 tRNA(Arg) + 8 tRNA(Asn) + 10 tRNA(Asp) + 9 tRNA(Gln) + 28 tRNA(Glu) + 11 tRNA(Gly) + 6 tRNA(His) + 10 tRNA(Ile) + 19 tRNA(Leu) + 38 tRNA(Lys) + 6 tRNA(Met) + 6 tRNA(Phe) + 6 tRNA(Pro) + 17 tRNA(Ser) + 11 tRNA(Thr) + tRNA(Trp) + 7 tRNA(Tyr) + 10 tRNA(Val) + YNL110C_peptide  (cytoplasm)

21175. r_YNL112W_peptide_translation
   2190 H2O + 1095 ATP + 1095 GTP + 28 Ala-tRNA(Ala) + 48 Arg-tRNA(Arg) + 29 Asn-tRNA(Asn) + 37 Asp-tRNA(Asp) + 5 Cys-tRNA(Cys) + 26 Gln-tRNA(Gln) + 31 Glu-tRNA(Glu) + 68 Gly-tRNA(Gly) + 8 His-tRNA(His) + 36 Ile-tRNA(Ile) + 34 Leu-tRNA(Leu) + 27 Lys-tRNA(Lys) + 13 Met-tRNA(Met) + 15 Phe-tRNA(Phe) + 27 Pro-tRNA(Pro) + 29 Ser-tRNA(Ser) + 27 Thr-tRNA(Thr) + 7 Trp-tRNA(Trp) + 25 Tyr-tRNA(Tyr) + 27 Val-tRNA(Val) => 2190 H+ + 2190 phosphate + 1095 ADP + 1095 GDP + 28 tRNA(Ala) + 48 tRNA(Arg) + 29 tRNA(Asn) + 37 tRNA(Asp) + 5 tRNA(Cys) + 26 tRNA(Gln) + 31 tRNA(Glu) + 68 tRNA(Gly) + 8 tRNA(His) + 36 tRNA(Ile) + 34 tRNA(Leu) + 27 tRNA(Lys) + 13 tRNA(Met) + 15 tRNA(Phe) + 27 tRNA(Pro) + 29 tRNA(Ser) + 27 tRNA(Thr) + 7 tRNA(Trp) + 25 tRNA(Tyr) + 27 tRNA(Val) + YNL112W_peptide  (cytoplasm)

21176. r_YNL162W_peptide_translation
   430 H2O + 215 ATP + 215 GTP + 6 Ala-tRNA(Ala) + 8 Arg-tRNA(Arg) + Asn-tRNA(Asn) + Asp-tRNA(Asp) + 5 Cys-tRNA(Cys) + 9 Gln-tRNA(Gln) + 3 Glu-tRNA(Glu) + 9 Gly-tRNA(Gly) + 4 His-tRNA(His) + 7 Leu-tRNA(Leu) + 23 Lys-tRNA(Lys) + 2 Met-tRNA(Met) + 5 Phe-tRNA(Phe) + 2 Pro-tRNA(Pro) + 2 Ser-tRNA(Ser) + 10 Thr-tRNA(Thr) + 3 Tyr-tRNA(Tyr) + 7 Val-tRNA(Val) => 430 H+ + 430 phosphate + 215 ADP + 215 GDP + 6 tRNA(Ala) + 8 tRNA(Arg) + tRNA(Asn) + tRNA(Asp) + 5 tRNA(Cys) + 9 tRNA(Gln) + 3 tRNA(Glu) + 9 tRNA(Gly) + 4 tRNA(His) + 7 tRNA(Leu) + 23 tRNA(Lys) + 2 tRNA(Met) + 5 tRNA(Phe) + 2 tRNA(Pro) + 2 tRNA(Ser) + 10 tRNA(Thr) + 3 tRNA(Tyr) + 7 tRNA(Val) + YNL162W_peptide  (cytoplasm)

21177. r_YNL163C_peptide_translation
   4446 H2O + 2223 ATP + 2223 GTP + 61 Ala-tRNA(Ala) + 54 Arg-tRNA(Arg) + 48 Asn-tRNA(Asn) + 71 Asp-tRNA(Asp) + 17 Cys-tRNA(Cys) + 42 Gln-tRNA(Gln) + 102 Glu-tRNA(Glu) + 61 Gly-tRNA(Gly) + 21 His-tRNA(His) + 76 Ile-tRNA(Ile) + 115 Leu-tRNA(Leu) + 71 Lys-tRNA(Lys) + 25 Met-tRNA(Met) + 42 Phe-tRNA(Phe) + 51 Pro-tRNA(Pro) + 92 Ser-tRNA(Ser) + 52 Thr-tRNA(Thr) + 9 Trp-tRNA(Trp) + 22 Tyr-tRNA(Tyr) + 79 Val-tRNA(Val) => 4446 H+ + 4446 phosphate + 2223 ADP + 2223 GDP + 61 tRNA(Ala) + 54 tRNA(Arg) + 48 tRNA(Asn) + 71 tRNA(Asp) + 17 tRNA(Cys) + 42 tRNA(Gln) + 102 tRNA(Glu) + 61 tRNA(Gly) + 21 tRNA(His) + 76 tRNA(Ile) + 115 tRNA(Leu) + 71 tRNA(Lys) + 25 tRNA(Met) + 42 tRNA(Phe) + 51 tRNA(Pro) + 92 tRNA(Ser) + 52 tRNA(Thr) + 9 tRNA(Trp) + 22 tRNA(Tyr) + 79 tRNA(Val) + YNL163C_peptide  (cytoplasm)

21178. r_YNL178W_peptide_translation
   966 H2O + 483 ATP + 483 GTP + 28 Ala-tRNA(Ala) + 20 Arg-tRNA(Arg) + 5 Asn-tRNA(Asn) + 9 Asp-tRNA(Asp) + Cys-tRNA(Cys) + 7 Gln-tRNA(Gln) + 22 Glu-tRNA(Glu) + 17 Gly-tRNA(Gly) + 2 His-tRNA(His) + 13 Ile-tRNA(Ile) + 19 Leu-tRNA(Leu) + 18 Lys-tRNA(Lys) + 7 Met-tRNA(Met) + 8 Phe-tRNA(Phe) + 11 Pro-tRNA(Pro) + 9 Ser-tRNA(Ser) + 13 Thr-tRNA(Thr) + 7 Tyr-tRNA(Tyr) + 25 Val-tRNA(Val) => 966 H+ + 966 phosphate + 483 ADP + 483 GDP + 28 tRNA(Ala) + 20 tRNA(Arg) + 5 tRNA(Asn) + 9 tRNA(Asp) + tRNA(Cys) + 7 tRNA(Gln) + 22 tRNA(Glu) + 17 tRNA(Gly) + 2 tRNA(His) + 13 tRNA(Ile) + 19 tRNA(Leu) + 18 tRNA(Lys) + 7 tRNA(Met) + 8 tRNA(Phe) + 11 tRNA(Pro) + 9 tRNA(Ser) + 13 tRNA(Thr) + 7 tRNA(Tyr) + 25 tRNA(Val) + YNL178W_peptide  (cytoplasm)

21179. r_YNL182C_peptide_translation
   2226 H2O + 1113 ATP + 1113 GTP + 25 Ala-tRNA(Ala) + 15 Arg-tRNA(Arg) + 42 Asn-tRNA(Asn) + 31 Asp-tRNA(Asp) + 10 Cys-tRNA(Cys) + 31 Gln-tRNA(Gln) + 34 Glu-tRNA(Glu) + 33 Gly-tRNA(Gly) + 12 His-tRNA(His) + 41 Ile-tRNA(Ile) + 62 Leu-tRNA(Leu) + 37 Lys-tRNA(Lys) + 8 Met-tRNA(Met) + 17 Phe-tRNA(Phe) + 17 Pro-tRNA(Pro) + 48 Ser-tRNA(Ser) + 36 Thr-tRNA(Thr) + 3 Trp-tRNA(Trp) + 18 Tyr-tRNA(Tyr) + 36 Val-tRNA(Val) => 2226 H+ + 2226 phosphate + 1113 ADP + 1113 GDP + 25 tRNA(Ala) + 15 tRNA(Arg) + 42 tRNA(Asn) + 31 tRNA(Asp) + 10 tRNA(Cys) + 31 tRNA(Gln) + 34 tRNA(Glu) + 33 tRNA(Gly) + 12 tRNA(His) + 41 tRNA(Ile) + 62 tRNA(Leu) + 37 tRNA(Lys) + 8 tRNA(Met) + 17 tRNA(Phe) + 17 tRNA(Pro) + 48 tRNA(Ser) + 36 tRNA(Thr) + 3 tRNA(Trp) + 18 tRNA(Tyr) + 36 tRNA(Val) + YNL182C_peptide  (cytoplasm)

21180. r_YNL224C_peptide_translation
   3074 H2O + 1537 ATP + 1537 GTP + 34 Ala-tRNA(Ala) + 44 Arg-tRNA(Arg) + 50 Asn-tRNA(Asn) + 63 Asp-tRNA(Asp) + 3 Cys-tRNA(Cys) + 20 Gln-tRNA(Gln) + 72 Glu-tRNA(Glu) + 51 Gly-tRNA(Gly) + 19 His-tRNA(His) + 49 Ile-tRNA(Ile) + 50 Leu-tRNA(Leu) + 68 Lys-tRNA(Lys) + 16 Met-tRNA(Met) + 29 Phe-tRNA(Phe) + 36 Pro-tRNA(Pro) + 71 Ser-tRNA(Ser) + 33 Thr-tRNA(Thr) + 4 Trp-tRNA(Trp) + 24 Tyr-tRNA(Tyr) + 32 Val-tRNA(Val) => 3074 H+ + 3074 phosphate + 1537 ADP + 1537 GDP + 34 tRNA(Ala) + 44 tRNA(Arg) + 50 tRNA(Asn) + 63 tRNA(Asp) + 3 tRNA(Cys) + 20 tRNA(Gln) + 72 tRNA(Glu) + 51 tRNA(Gly) + 19 tRNA(His) + 49 tRNA(Ile) + 50 tRNA(Leu) + 68 tRNA(Lys) + 16 tRNA(Met) + 29 tRNA(Phe) + 36 tRNA(Pro) + 71 tRNA(Ser) + 33 tRNA(Thr) + 4 tRNA(Trp) + 24 tRNA(Tyr) + 32 tRNA(Val) + YNL224C_peptide  (cytoplasm)

21181. r_YNL227C_peptide_translation
   2366 H2O + 1183 ATP + 1183 GTP + 33 Ala-tRNA(Ala) + 24 Arg-tRNA(Arg) + 40 Asn-tRNA(Asn) + 51 Asp-tRNA(Asp) + 6 Cys-tRNA(Cys) + 19 Gln-tRNA(Gln) + 64 Glu-tRNA(Glu) + 18 Gly-tRNA(Gly) + 10 His-tRNA(His) + 24 Ile-tRNA(Ile) + 45 Leu-tRNA(Leu) + 83 Lys-tRNA(Lys) + 8 Met-tRNA(Met) + 23 Phe-tRNA(Phe) + 11 Pro-tRNA(Pro) + 42 Ser-tRNA(Ser) + 33 Thr-tRNA(Thr) + 6 Trp-tRNA(Trp) + 24 Tyr-tRNA(Tyr) + 27 Val-tRNA(Val) => 2366 H+ + 2366 phosphate + 1183 ADP + 1183 GDP + 33 tRNA(Ala) + 24 tRNA(Arg) + 40 tRNA(Asn) + 51 tRNA(Asp) + 6 tRNA(Cys) + 19 tRNA(Gln) + 64 tRNA(Glu) + 18 tRNA(Gly) + 10 tRNA(His) + 24 tRNA(Ile) + 45 tRNA(Leu) + 83 tRNA(Lys) + 8 tRNA(Met) + 23 tRNA(Phe) + 11 tRNA(Pro) + 42 tRNA(Ser) + 33 tRNA(Thr) + 6 tRNA(Trp) + 24 tRNA(Tyr) + 27 tRNA(Val) + YNL227C_peptide  (cytoplasm)

21182. r_YNL301C_peptide_translation
   750 H2O + 375 ATP + 375 GTP + 20 Ala-tRNA(Ala) + 22 Arg-tRNA(Arg) + 6 Asn-tRNA(Asn) + 6 Asp-tRNA(Asp) + Cys-tRNA(Cys) + 4 Gln-tRNA(Gln) + 5 Glu-tRNA(Glu) + 15 Gly-tRNA(Gly) + 5 His-tRNA(His) + 8 Ile-tRNA(Ile) + 15 Leu-tRNA(Leu) + 19 Lys-tRNA(Lys) + 3 Met-tRNA(Met) + 9 Phe-tRNA(Phe) + 9 Pro-tRNA(Pro) + 9 Ser-tRNA(Ser) + 13 Thr-tRNA(Thr) + 2 Tyr-tRNA(Tyr) + 16 Val-tRNA(Val) => 750 H+ + 750 phosphate + 375 ADP + 375 GDP + 20 tRNA(Ala) + 22 tRNA(Arg) + 6 tRNA(Asn) + 6 tRNA(Asp) + tRNA(Cys) + 4 tRNA(Gln) + 5 tRNA(Glu) + 15 tRNA(Gly) + 5 tRNA(His) + 8 tRNA(Ile) + 15 tRNA(Leu) + 19 tRNA(Lys) + 3 tRNA(Met) + 9 tRNA(Phe) + 9 tRNA(Pro) + 9 tRNA(Ser) + 13 tRNA(Thr) + 2 tRNA(Tyr) + 16 tRNA(Val) + YNL301C_peptide  (cytoplasm)

21183. r_YNL302C_peptide_translation
   582 H2O + 291 ATP + 291 GTP + 14 Ala-tRNA(Ala) + 12 Arg-tRNA(Arg) + 5 Asn-tRNA(Asn) + 8 Asp-tRNA(Asp) + 8 Gln-tRNA(Gln) + 9 Glu-tRNA(Glu) + 15 Gly-tRNA(Gly) + 2 His-tRNA(His) + 10 Ile-tRNA(Ile) + 8 Leu-tRNA(Leu) + 11 Lys-tRNA(Lys) + 4 Met-tRNA(Met) + 3 Phe-tRNA(Phe) + 5 Pro-tRNA(Pro) + 10 Ser-tRNA(Ser) + 2 Thr-tRNA(Thr) + Trp-tRNA(Trp) + 6 Tyr-tRNA(Tyr) + 12 Val-tRNA(Val) => 582 H+ + 582 phosphate + 291 ADP + 291 GDP + 14 tRNA(Ala) + 12 tRNA(Arg) + 5 tRNA(Asn) + 8 tRNA(Asp) + 8 tRNA(Gln) + 9 tRNA(Glu) + 15 tRNA(Gly) + 2 tRNA(His) + 10 tRNA(Ile) + 8 tRNA(Leu) + 11 tRNA(Lys) + 4 tRNA(Met) + 3 tRNA(Phe) + 5 tRNA(Pro) + 10 tRNA(Ser) + 2 tRNA(Thr) + tRNA(Trp) + 6 tRNA(Tyr) + 12 tRNA(Val) + YNL302C_peptide  (cytoplasm)

21184. r_YNR038W_peptide_translation
   2522 H2O + 1261 ATP + 1261 GTP + 33 Ala-tRNA(Ala) + 22 Arg-tRNA(Arg) + 49 Asn-tRNA(Asn) + 34 Asp-tRNA(Asp) + 5 Cys-tRNA(Cys) + 29 Gln-tRNA(Gln) + 41 Glu-tRNA(Glu) + 22 Gly-tRNA(Gly) + 11 His-tRNA(His) + 49 Ile-tRNA(Ile) + 75 Leu-tRNA(Leu) + 45 Lys-tRNA(Lys) + 10 Met-tRNA(Met) + 22 Phe-tRNA(Phe) + 27 Pro-tRNA(Pro) + 68 Ser-tRNA(Ser) + 43 Thr-tRNA(Thr) + 2 Trp-tRNA(Trp) + 16 Tyr-tRNA(Tyr) + 27 Val-tRNA(Val) => 2522 H+ + 2522 phosphate + 1261 ADP + 1261 GDP + 33 tRNA(Ala) + 22 tRNA(Arg) + 49 tRNA(Asn) + 34 tRNA(Asp) + 5 tRNA(Cys) + 29 tRNA(Gln) + 41 tRNA(Glu) + 22 tRNA(Gly) + 11 tRNA(His) + 49 tRNA(Ile) + 75 tRNA(Leu) + 45 tRNA(Lys) + 10 tRNA(Met) + 22 tRNA(Phe) + 27 tRNA(Pro) + 68 tRNA(Ser) + 43 tRNA(Thr) + 2 tRNA(Trp) + 16 tRNA(Tyr) + 27 tRNA(Val) + YNR038W_peptide  (cytoplasm)

21185. r_YNR053C_peptide_translation
   1950 H2O + 975 ATP + 975 GTP + 27 Ala-tRNA(Ala) + 34 Arg-tRNA(Arg) + 18 Asn-tRNA(Asn) + 28 Asp-tRNA(Asp) + 5 Cys-tRNA(Cys) + 20 Gln-tRNA(Gln) + 38 Glu-tRNA(Glu) + 31 Gly-tRNA(Gly) + 10 His-tRNA(His) + 30 Ile-tRNA(Ile) + 40 Leu-tRNA(Leu) + 53 Lys-tRNA(Lys) + 7 Met-tRNA(Met) + 16 Phe-tRNA(Phe) + 23 Pro-tRNA(Pro) + 31 Ser-tRNA(Ser) + 26 Thr-tRNA(Thr) + 8 Trp-tRNA(Trp) + 12 Tyr-tRNA(Tyr) + 30 Val-tRNA(Val) => 1950 H+ + 1950 phosphate + 975 ADP + 975 GDP + 27 tRNA(Ala) + 34 tRNA(Arg) + 18 tRNA(Asn) + 28 tRNA(Asp) + 5 tRNA(Cys) + 20 tRNA(Gln) + 38 tRNA(Glu) + 31 tRNA(Gly) + 10 tRNA(His) + 30 tRNA(Ile) + 40 tRNA(Leu) + 53 tRNA(Lys) + 7 tRNA(Met) + 16 tRNA(Phe) + 23 tRNA(Pro) + 31 tRNA(Ser) + 26 tRNA(Thr) + 8 tRNA(Trp) + 12 tRNA(Tyr) + 30 tRNA(Val) + YNR053C_peptide  (cytoplasm)

21186. r_YNR054C_peptide_translation
   1270 H2O + 635 ATP + 635 GTP + 16 Ala-tRNA(Ala) + 17 Arg-tRNA(Arg) + 18 Asn-tRNA(Asn) + 23 Asp-tRNA(Asp) + Cys-tRNA(Cys) + 18 Gln-tRNA(Gln) + 37 Glu-tRNA(Glu) + 16 Gly-tRNA(Gly) + 5 His-tRNA(His) + 18 Ile-tRNA(Ile) + 20 Leu-tRNA(Leu) + 44 Lys-tRNA(Lys) + 6 Met-tRNA(Met) + 11 Phe-tRNA(Phe) + 7 Pro-tRNA(Pro) + 26 Ser-tRNA(Ser) + 12 Thr-tRNA(Thr) + 2 Trp-tRNA(Trp) + 6 Tyr-tRNA(Tyr) + 14 Val-tRNA(Val) => 1270 H+ + 1270 phosphate + 635 ADP + 635 GDP + 16 tRNA(Ala) + 17 tRNA(Arg) + 18 tRNA(Asn) + 23 tRNA(Asp) + tRNA(Cys) + 18 tRNA(Gln) + 37 tRNA(Glu) + 16 tRNA(Gly) + 5 tRNA(His) + 18 tRNA(Ile) + 20 tRNA(Leu) + 44 tRNA(Lys) + 6 tRNA(Met) + 11 tRNA(Phe) + 7 tRNA(Pro) + 26 tRNA(Ser) + 12 tRNA(Thr) + 2 tRNA(Trp) + 6 tRNA(Tyr) + 14 tRNA(Val) + YNR054C_peptide  (cytoplasm)

21187. r_YOL010W_peptide_translation
   1474 H2O + 737 ATP + 737 GTP + 22 Ala-tRNA(Ala) + 16 Arg-tRNA(Arg) + 13 Asn-tRNA(Asn) + 15 Asp-tRNA(Asp) + 4 Cys-tRNA(Cys) + 9 Gln-tRNA(Gln) + 24 Glu-tRNA(Glu) + 33 Gly-tRNA(Gly) + 5 His-tRNA(His) + 40 Ile-tRNA(Ile) + 29 Leu-tRNA(Leu) + 29 Lys-tRNA(Lys) + 9 Met-tRNA(Met) + 13 Phe-tRNA(Phe) + 18 Pro-tRNA(Pro) + 31 Ser-tRNA(Ser) + 19 Thr-tRNA(Thr) + 4 Trp-tRNA(Trp) + 9 Tyr-tRNA(Tyr) + 26 Val-tRNA(Val) => 1474 H+ + 1474 phosphate + 737 ADP + 737 GDP + 22 tRNA(Ala) + 16 tRNA(Arg) + 13 tRNA(Asn) + 15 tRNA(Asp) + 4 tRNA(Cys) + 9 tRNA(Gln) + 24 tRNA(Glu) + 33 tRNA(Gly) + 5 tRNA(His) + 40 tRNA(Ile) + 29 tRNA(Leu) + 29 tRNA(Lys) + 9 tRNA(Met) + 13 tRNA(Phe) + 18 tRNA(Pro) + 31 tRNA(Ser) + 19 tRNA(Thr) + 4 tRNA(Trp) + 9 tRNA(Tyr) + 26 tRNA(Val) + YOL010W_peptide  (cytoplasm)

21188. r_YOL038W_peptide_translation
   1022 H2O + 511 ATP + 511 GTP + 13 Ala-tRNA(Ala) + 16 Arg-tRNA(Arg) + 7 Asn-tRNA(Asn) + 13 Asp-tRNA(Asp) + 4 Cys-tRNA(Cys) + 16 Gln-tRNA(Gln) + 22 Glu-tRNA(Glu) + 15 Gly-tRNA(Gly) + 4 His-tRNA(His) + 14 Ile-tRNA(Ile) + 18 Leu-tRNA(Leu) + 19 Lys-tRNA(Lys) + 2 Met-tRNA(Met) + 6 Phe-tRNA(Phe) + 10 Pro-tRNA(Pro) + 23 Ser-tRNA(Ser) + 17 Thr-tRNA(Thr) + Trp-tRNA(Trp) + 9 Tyr-tRNA(Tyr) + 26 Val-tRNA(Val) => 1022 H+ + 1022 phosphate + 511 ADP + 511 GDP + 13 tRNA(Ala) + 16 tRNA(Arg) + 7 tRNA(Asn) + 13 tRNA(Asp) + 4 tRNA(Cys) + 16 tRNA(Gln) + 22 tRNA(Glu) + 15 tRNA(Gly) + 4 tRNA(His) + 14 tRNA(Ile) + 18 tRNA(Leu) + 19 tRNA(Lys) + 2 tRNA(Met) + 6 tRNA(Phe) + 10 tRNA(Pro) + 23 tRNA(Ser) + 17 tRNA(Thr) + tRNA(Trp) + 9 tRNA(Tyr) + 26 tRNA(Val) + YOL038W_peptide  (cytoplasm)

21189. r_YOL039W_peptide_translation
   430 H2O + 215 ATP + 215 GTP + 22 Ala-tRNA(Ala) + 3 Asn-tRNA(Asn) + 8 Asp-tRNA(Asp) + 16 Glu-tRNA(Glu) + 10 Gly-tRNA(Gly) + 5 Ile-tRNA(Ile) + 10 Leu-tRNA(Leu) + 7 Lys-tRNA(Lys) + 3 Met-tRNA(Met) + 2 Phe-tRNA(Phe) + 3 Pro-tRNA(Pro) + 8 Ser-tRNA(Ser) + 3 Thr-tRNA(Thr) + 2 Tyr-tRNA(Tyr) + 5 Val-tRNA(Val) => 430 H+ + 430 phosphate + 215 ADP + 215 GDP + 22 tRNA(Ala) + 3 tRNA(Asn) + 8 tRNA(Asp) + 16 tRNA(Glu) + 10 tRNA(Gly) + 5 tRNA(Ile) + 10 tRNA(Leu) + 7 tRNA(Lys) + 3 tRNA(Met) + 2 tRNA(Phe) + 3 tRNA(Pro) + 8 tRNA(Ser) + 3 tRNA(Thr) + 2 tRNA(Tyr) + 5 tRNA(Val) + YOL039W_peptide  (cytoplasm)

21190. r_YOL040C_peptide_translation
   574 H2O + 287 ATP + 287 GTP + 14 Ala-tRNA(Ala) + 14 Arg-tRNA(Arg) + 5 Asn-tRNA(Asn) + 2 Asp-tRNA(Asp) + 2 Gln-tRNA(Gln) + 9 Glu-tRNA(Glu) + 10 Gly-tRNA(Gly) + 4 His-tRNA(His) + 7 Ile-tRNA(Ile) + 9 Leu-tRNA(Leu) + 12 Lys-tRNA(Lys) + 9 Met-tRNA(Met) + 7 Phe-tRNA(Phe) + 9 Pro-tRNA(Pro) + 7 Ser-tRNA(Ser) + 8 Thr-tRNA(Thr) + 4 Tyr-tRNA(Tyr) + 11 Val-tRNA(Val) => 574 H+ + 574 phosphate + 287 ADP + 287 GDP + 14 tRNA(Ala) + 14 tRNA(Arg) + 5 tRNA(Asn) + 2 tRNA(Asp) + 2 tRNA(Gln) + 9 tRNA(Glu) + 10 tRNA(Gly) + 4 tRNA(His) + 7 tRNA(Ile) + 9 tRNA(Leu) + 12 tRNA(Lys) + 9 tRNA(Met) + 7 tRNA(Phe) + 9 tRNA(Pro) + 7 tRNA(Ser) + 8 tRNA(Thr) + 4 tRNA(Tyr) + 11 tRNA(Val) + YOL040C_peptide  (cytoplasm)

21191. r_YOL041C_peptide_translation
   1842 H2O + 921 ATP + 921 GTP + 35 Ala-tRNA(Ala) + 27 Arg-tRNA(Arg) + 21 Asn-tRNA(Asn) + 29 Asp-tRNA(Asp) + 4 Cys-tRNA(Cys) + 13 Gln-tRNA(Gln) + 47 Glu-tRNA(Glu) + 20 Gly-tRNA(Gly) + 7 His-tRNA(His) + 24 Ile-tRNA(Ile) + 28 Leu-tRNA(Leu) + 70 Lys-tRNA(Lys) + 5 Met-tRNA(Met) + 18 Phe-tRNA(Phe) + 13 Pro-tRNA(Pro) + 38 Ser-tRNA(Ser) + 27 Thr-tRNA(Thr) + Trp-tRNA(Trp) + 7 Tyr-tRNA(Tyr) + 26 Val-tRNA(Val) => 1842 H+ + 1842 phosphate + 921 ADP + 921 GDP + 35 tRNA(Ala) + 27 tRNA(Arg) + 21 tRNA(Asn) + 29 tRNA(Asp) + 4 tRNA(Cys) + 13 tRNA(Gln) + 47 tRNA(Glu) + 20 tRNA(Gly) + 7 tRNA(His) + 24 tRNA(Ile) + 28 tRNA(Leu) + 70 tRNA(Lys) + 5 tRNA(Met) + 18 tRNA(Phe) + 13 tRNA(Pro) + 38 tRNA(Ser) + 27 tRNA(Thr) + tRNA(Trp) + 7 tRNA(Tyr) + 26 tRNA(Val) + YOL041C_peptide  (cytoplasm)

21192. r_YOL077C_peptide_translation
   1170 H2O + 585 ATP + 585 GTP + 15 Ala-tRNA(Ala) + 16 Arg-tRNA(Arg) + 19 Asn-tRNA(Asn) + 14 Asp-tRNA(Asp) + 2 Cys-tRNA(Cys) + 14 Gln-tRNA(Gln) + 22 Glu-tRNA(Glu) + 13 Gly-tRNA(Gly) + 9 His-tRNA(His) + 18 Ile-tRNA(Ile) + 28 Leu-tRNA(Leu) + 29 Lys-tRNA(Lys) + 6 Met-tRNA(Met) + 13 Phe-tRNA(Phe) + 14 Pro-tRNA(Pro) + 23 Ser-tRNA(Ser) + 8 Thr-tRNA(Thr) + 2 Trp-tRNA(Trp) + 10 Tyr-tRNA(Tyr) + 17 Val-tRNA(Val) => 1170 H+ + 1170 phosphate + 585 ADP + 585 GDP + 15 tRNA(Ala) + 16 tRNA(Arg) + 19 tRNA(Asn) + 14 tRNA(Asp) + 2 tRNA(Cys) + 14 tRNA(Gln) + 22 tRNA(Glu) + 13 tRNA(Gly) + 9 tRNA(His) + 18 tRNA(Ile) + 28 tRNA(Leu) + 29 tRNA(Lys) + 6 tRNA(Met) + 13 tRNA(Phe) + 14 tRNA(Pro) + 23 tRNA(Ser) + 8 tRNA(Thr) + 2 tRNA(Trp) + 10 tRNA(Tyr) + 17 tRNA(Val) + YOL077C_peptide  (cytoplasm)

21193. r_YOL120C_peptide_translation
   750 H2O + 375 ATP + 375 GTP + 20 Ala-tRNA(Ala) + 22 Arg-tRNA(Arg) + 6 Asn-tRNA(Asn) + 6 Asp-tRNA(Asp) + Cys-tRNA(Cys) + 4 Gln-tRNA(Gln) + 5 Glu-tRNA(Glu) + 15 Gly-tRNA(Gly) + 5 His-tRNA(His) + 8 Ile-tRNA(Ile) + 15 Leu-tRNA(Leu) + 19 Lys-tRNA(Lys) + 3 Met-tRNA(Met) + 9 Phe-tRNA(Phe) + 9 Pro-tRNA(Pro) + 9 Ser-tRNA(Ser) + 13 Thr-tRNA(Thr) + 2 Tyr-tRNA(Tyr) + 16 Val-tRNA(Val) => 750 H+ + 750 phosphate + 375 ADP + 375 GDP + 20 tRNA(Ala) + 22 tRNA(Arg) + 6 tRNA(Asn) + 6 tRNA(Asp) + tRNA(Cys) + 4 tRNA(Gln) + 5 tRNA(Glu) + 15 tRNA(Gly) + 5 tRNA(His) + 8 tRNA(Ile) + 15 tRNA(Leu) + 19 tRNA(Lys) + 3 tRNA(Met) + 9 tRNA(Phe) + 9 tRNA(Pro) + 9 tRNA(Ser) + 13 tRNA(Thr) + 2 tRNA(Tyr) + 16 tRNA(Val) + YOL120C_peptide  (cytoplasm)

21194. r_YOL121C_peptide_translation
   582 H2O + 291 ATP + 291 GTP + 13 Ala-tRNA(Ala) + 12 Arg-tRNA(Arg) + 5 Asn-tRNA(Asn) + 8 Asp-tRNA(Asp) + 8 Gln-tRNA(Gln) + 9 Glu-tRNA(Glu) + 15 Gly-tRNA(Gly) + 2 His-tRNA(His) + 10 Ile-tRNA(Ile) + 8 Leu-tRNA(Leu) + 11 Lys-tRNA(Lys) + 4 Met-tRNA(Met) + 3 Phe-tRNA(Phe) + 6 Pro-tRNA(Pro) + 10 Ser-tRNA(Ser) + 2 Thr-tRNA(Thr) + Trp-tRNA(Trp) + 6 Tyr-tRNA(Tyr) + 12 Val-tRNA(Val) => 582 H+ + 582 phosphate + 291 ADP + 291 GDP + 13 tRNA(Ala) + 12 tRNA(Arg) + 5 tRNA(Asn) + 8 tRNA(Asp) + 8 tRNA(Gln) + 9 tRNA(Glu) + 15 tRNA(Gly) + 2 tRNA(His) + 10 tRNA(Ile) + 8 tRNA(Leu) + 11 tRNA(Lys) + 4 tRNA(Met) + 3 tRNA(Phe) + 6 tRNA(Pro) + 10 tRNA(Ser) + 2 tRNA(Thr) + tRNA(Trp) + 6 tRNA(Tyr) + 12 tRNA(Val) + YOL121C_peptide  (cytoplasm)

21195. r_YOL127W_peptide_translation
   574 H2O + 287 ATP + 287 GTP + 19 Ala-tRNA(Ala) + 7 Arg-tRNA(Arg) + 7 Asn-tRNA(Asn) + 6 Asp-tRNA(Asp) + 3 Gln-tRNA(Gln) + 5 Glu-tRNA(Glu) + 5 Gly-tRNA(Gly) + His-tRNA(His) + 7 Ile-tRNA(Ile) + 11 Leu-tRNA(Leu) + 22 Lys-tRNA(Lys) + 4 Met-tRNA(Met) + 2 Phe-tRNA(Phe) + 6 Pro-tRNA(Pro) + 6 Ser-tRNA(Ser) + 10 Thr-tRNA(Thr) + 8 Tyr-tRNA(Tyr) + 14 Val-tRNA(Val) => 574 H+ + 574 phosphate + 287 ADP + 287 GDP + 19 tRNA(Ala) + 7 tRNA(Arg) + 7 tRNA(Asn) + 6 tRNA(Asp) + 3 tRNA(Gln) + 5 tRNA(Glu) + 5 tRNA(Gly) + tRNA(His) + 7 tRNA(Ile) + 11 tRNA(Leu) + 22 tRNA(Lys) + 4 tRNA(Met) + 2 tRNA(Phe) + 6 tRNA(Pro) + 6 tRNA(Ser) + 10 tRNA(Thr) + 8 tRNA(Tyr) + 14 tRNA(Val) + YOL127W_peptide  (cytoplasm)

21196. r_YOL144W_peptide_translation
   1942 H2O + 971 ATP + 971 GTP + 18 Ala-tRNA(Ala) + 26 Arg-tRNA(Arg) + 43 Asn-tRNA(Asn) + 41 Asp-tRNA(Asp) + 4 Cys-tRNA(Cys) + 19 Gln-tRNA(Gln) + 51 Glu-tRNA(Glu) + 20 Gly-tRNA(Gly) + 11 His-tRNA(His) + 18 Ile-tRNA(Ile) + 36 Leu-tRNA(Leu) + 55 Lys-tRNA(Lys) + 11 Met-tRNA(Met) + 27 Phe-tRNA(Phe) + 14 Pro-tRNA(Pro) + 27 Ser-tRNA(Ser) + 20 Thr-tRNA(Thr) + 9 Trp-tRNA(Trp) + 9 Tyr-tRNA(Tyr) + 26 Val-tRNA(Val) => 1942 H+ + 1942 phosphate + 971 ADP + 971 GDP + 18 tRNA(Ala) + 26 tRNA(Arg) + 43 tRNA(Asn) + 41 tRNA(Asp) + 4 tRNA(Cys) + 19 tRNA(Gln) + 51 tRNA(Glu) + 20 tRNA(Gly) + 11 tRNA(His) + 18 tRNA(Ile) + 36 tRNA(Leu) + 55 tRNA(Lys) + 11 tRNA(Met) + 27 tRNA(Phe) + 14 tRNA(Pro) + 27 tRNA(Ser) + 20 tRNA(Thr) + 9 tRNA(Trp) + 9 tRNA(Tyr) + 26 tRNA(Val) + YOL144W_peptide  (cytoplasm)

21197. r_YOR004W_peptide_translation
   1022 H2O + 511 ATP + 511 GTP + 14 Ala-tRNA(Ala) + 19 Arg-tRNA(Arg) + 17 Asn-tRNA(Asn) + 11 Asp-tRNA(Asp) + 5 Cys-tRNA(Cys) + 12 Gln-tRNA(Gln) + 15 Glu-tRNA(Glu) + 10 Gly-tRNA(Gly) + 5 His-tRNA(His) + 10 Ile-tRNA(Ile) + 20 Leu-tRNA(Leu) + 34 Lys-tRNA(Lys) + 5 Met-tRNA(Met) + 5 Phe-tRNA(Phe) + 13 Pro-tRNA(Pro) + 22 Ser-tRNA(Ser) + 13 Thr-tRNA(Thr) + 6 Tyr-tRNA(Tyr) + 19 Val-tRNA(Val) => 1022 H+ + 1022 phosphate + 511 ADP + 511 GDP + 14 tRNA(Ala) + 19 tRNA(Arg) + 17 tRNA(Asn) + 11 tRNA(Asp) + 5 tRNA(Cys) + 12 tRNA(Gln) + 15 tRNA(Glu) + 10 tRNA(Gly) + 5 tRNA(His) + 10 tRNA(Ile) + 20 tRNA(Leu) + 34 tRNA(Lys) + 5 tRNA(Met) + 5 tRNA(Phe) + 13 tRNA(Pro) + 22 tRNA(Ser) + 13 tRNA(Thr) + 6 tRNA(Tyr) + 19 tRNA(Val) + YOR004W_peptide  (cytoplasm)

21198. r_YOR039W_peptide_translation
   1038 H2O + 519 ATP + 519 GTP + 7 Ala-tRNA(Ala) + 14 Arg-tRNA(Arg) + 5 Asn-tRNA(Asn) + 24 Asp-tRNA(Asp) + 6 Cys-tRNA(Cys) + 12 Gln-tRNA(Gln) + 15 Glu-tRNA(Glu) + 16 Gly-tRNA(Gly) + 7 His-tRNA(His) + 13 Ile-tRNA(Ile) + 26 Leu-tRNA(Leu) + 19 Lys-tRNA(Lys) + 9 Met-tRNA(Met) + 12 Phe-tRNA(Phe) + 11 Pro-tRNA(Pro) + 19 Ser-tRNA(Ser) + 11 Thr-tRNA(Thr) + 2 Trp-tRNA(Trp) + 14 Tyr-tRNA(Tyr) + 17 Val-tRNA(Val) => 1038 H+ + 1038 phosphate + 519 ADP + 519 GDP + 7 tRNA(Ala) + 14 tRNA(Arg) + 5 tRNA(Asn) + 24 tRNA(Asp) + 6 tRNA(Cys) + 12 tRNA(Gln) + 15 tRNA(Glu) + 16 tRNA(Gly) + 7 tRNA(His) + 13 tRNA(Ile) + 26 tRNA(Leu) + 19 tRNA(Lys) + 9 tRNA(Met) + 12 tRNA(Phe) + 11 tRNA(Pro) + 19 tRNA(Ser) + 11 tRNA(Thr) + 2 tRNA(Trp) + 14 tRNA(Tyr) + 17 tRNA(Val) + YOR039W_peptide  (cytoplasm)

21199. r_YOR048C_peptide_translation
   4030 H2O + 2015 ATP + 2015 GTP + 58 Ala-tRNA(Ala) + 60 Arg-tRNA(Arg) + 83 Asn-tRNA(Asn) + 60 Asp-tRNA(Asp) + 10 Cys-tRNA(Cys) + 40 Gln-tRNA(Gln) + 77 Glu-tRNA(Glu) + 51 Gly-tRNA(Gly) + 21 His-tRNA(His) + 55 Ile-tRNA(Ile) + 83 Leu-tRNA(Leu) + 70 Lys-tRNA(Lys) + 27 Met-tRNA(Met) + 44 Phe-tRNA(Phe) + 55 Pro-tRNA(Pro) + 63 Ser-tRNA(Ser) + 39 Thr-tRNA(Thr) + 14 Trp-tRNA(Trp) + 42 Tyr-tRNA(Tyr) + 55 Val-tRNA(Val) => 4030 H+ + 4030 phosphate + 2015 ADP + 2015 GDP + 58 tRNA(Ala) + 60 tRNA(Arg) + 83 tRNA(Asn) + 60 tRNA(Asp) + 10 tRNA(Cys) + 40 tRNA(Gln) + 77 tRNA(Glu) + 51 tRNA(Gly) + 21 tRNA(His) + 55 tRNA(Ile) + 83 tRNA(Leu) + 70 tRNA(Lys) + 27 tRNA(Met) + 44 tRNA(Phe) + 55 tRNA(Pro) + 63 tRNA(Ser) + 39 tRNA(Thr) + 14 tRNA(Trp) + 42 tRNA(Tyr) + 55 tRNA(Val) + YOR048C_peptide  (cytoplasm)

21200. r_YOR061W_peptide_translation
   1362 H2O + 681 ATP + 681 GTP + 13 Ala-tRNA(Ala) + 15 Arg-tRNA(Arg) + 17 Asn-tRNA(Asn) + 21 Asp-tRNA(Asp) + 5 Cys-tRNA(Cys) + 11 Gln-tRNA(Gln) + 20 Glu-tRNA(Glu) + 18 Gly-tRNA(Gly) + 8 His-tRNA(His) + 23 Ile-tRNA(Ile) + 34 Leu-tRNA(Leu) + 31 Lys-tRNA(Lys) + 9 Met-tRNA(Met) + 14 Phe-tRNA(Phe) + 17 Pro-tRNA(Pro) + 16 Ser-tRNA(Ser) + 16 Thr-tRNA(Thr) + 5 Trp-tRNA(Trp) + 21 Tyr-tRNA(Tyr) + 26 Val-tRNA(Val) => 1362 H+ + 1362 phosphate + 681 ADP + 681 GDP + 13 tRNA(Ala) + 15 tRNA(Arg) + 17 tRNA(Asn) + 21 tRNA(Asp) + 5 tRNA(Cys) + 11 tRNA(Gln) + 20 tRNA(Glu) + 18 tRNA(Gly) + 8 tRNA(His) + 23 tRNA(Ile) + 34 tRNA(Leu) + 31 tRNA(Lys) + 9 tRNA(Met) + 14 tRNA(Phe) + 17 tRNA(Pro) + 16 tRNA(Ser) + 16 tRNA(Thr) + 5 tRNA(Trp) + 21 tRNA(Tyr) + 26 tRNA(Val) + YOR061W_peptide  (cytoplasm)

21201. r_YOR063W_peptide_translation
   1554 H2O + 777 ATP + 777 GTP + 33 Ala-tRNA(Ala) + 33 Arg-tRNA(Arg) + 8 Asn-tRNA(Asn) + 16 Asp-tRNA(Asp) + 2 Cys-tRNA(Cys) + 7 Gln-tRNA(Gln) + 20 Glu-tRNA(Glu) + 31 Gly-tRNA(Gly) + 17 His-tRNA(His) + 18 Ile-tRNA(Ile) + 21 Leu-tRNA(Leu) + 43 Lys-tRNA(Lys) + 8 Met-tRNA(Met) + 15 Phe-tRNA(Phe) + 14 Pro-tRNA(Pro) + 21 Ser-tRNA(Ser) + 27 Thr-tRNA(Thr) + 7 Trp-tRNA(Trp) + 12 Tyr-tRNA(Tyr) + 35 Val-tRNA(Val) => 1554 H+ + 1554 phosphate + 777 ADP + 777 GDP + 33 tRNA(Ala) + 33 tRNA(Arg) + 8 tRNA(Asn) + 16 tRNA(Asp) + 2 tRNA(Cys) + 7 tRNA(Gln) + 20 tRNA(Glu) + 31 tRNA(Gly) + 17 tRNA(His) + 18 tRNA(Ile) + 21 tRNA(Leu) + 43 tRNA(Lys) + 8 tRNA(Met) + 15 tRNA(Phe) + 14 tRNA(Pro) + 21 tRNA(Ser) + 27 tRNA(Thr) + 7 tRNA(Trp) + 12 tRNA(Tyr) + 35 tRNA(Val) + YOR063W_peptide  (cytoplasm)